Reactions with no subsystem in an organism or community that the file does not name (part 7 of 9)
Subsystem of r4_preMeneco (LabFisUFV/lista-GEM), a genome-scale metabolic model of an organism or community that the file does not name. It holds 1662 reactions and 696 genes.

- dTTP + H2O → diphosphate + dTMP + H+ in the cytosol. dTTP diphosphohydrolase, encoded by ODQ71636.1.
- H2O + 2'-deoxyribonucleoside 5'-triphosphate ⇌ diphosphate + H+ + 2'-deoxyribonucleoside 5'-phosphate in the cytosol. Inosine triphosphate pyrophosphatase (ITPase) (Inosine triphosphatase) (EC 3.6.1.9) (Hydroxylaminopurine sensitivity protein 1) (Non-canonical purine NTP pyrophosphatase) (Non-standard purine NTP pyrophosphatase) (Nucleoside-triphosphate diphosphatase) (Nucleoside-triphosphate pyrophosphatase) (NTPase), encoded by ODQ71636.1.
- ammonium + ATP + Peptide diphthine → AMP + diphosphate + H+ + Peptide diphthamide in the cytosol. diphthine:ammonia ligase (AMP-forming), encoded by ODQ72991.1.
- ATP + beta-D-Fructose 6-phosphate → ADP + beta-D-fructose 2,6-bisphosphate + H+ in the cytosol. ATP:D-fructose-6-phosphate 2-phosphotransferase, encoded by ODQ72753.1 or ODQ76712.1.
- S-sulfanyl-[L-cysteine desulfurase] + [disordered-form [Fe-S] cluster scaffold protein] → S-sulfanyl-[cysteine desulfurase]-[disordered-form scaffold protein] complex in the mitochondrion. Iron sulfur cluster assembly protein 2, mitochondrial (Iron sulfur cluster scaffold protein 2), encoded by ODQ69728.1.
- (R)-carnitine + icosanoyl-CoA → O-icosanoylcarnitine + CoA in the cytosol. cytoplasmatic carnitine acyltransferase (C20:0), encoded by ODQ72430.1.
- (R)-carnitine + docosanoyl-CoA → O-docosanoylcarnitine + CoA in the cytosol. cytoplasmatic carnitine acyltransferase (C22:0), encoded by ODQ72430.1.
- (R)-carnitine + tetracosanoyl-CoA → O-tetracosanoylcarnitine + CoA in the cytosol. cytoplasmatic carnitine acyltransferase (C24:0), encoded by ODQ72430.1.
- (R)-carnitine + hexacosanoyl-CoA → O-hexacosanoylcarnitine + CoA in the cytosol. cytoplasmatic carnitine acyltransferase (C26:0), encoded by ODQ72430.1.
- hexacosanoyl-CoA + FAD ⇌ trans-hexacos-2-enoyl-CoA + FADH2 in the mitochondrion. acyl-CoA oxidase (hexacosanoyl-CoA), encoded by ODQ74381.1 or ODQ74381.1 or ODQ75649.1 or ODQ72738.1 or ODQ74381.1 or ODQ74381.1.
- trans-hexacos-2-enoyl-CoA + H2O ⇌ (S)-3-hydroxyhexacosanoyl-CoA in the mitochondrion. 2-enoyl-CoA hydratase (3-hydroxyhexacosanoyl-CoA), encoded by ODQ69730.1.
- (S)-3-hydroxyhexacosanoyl-CoA + NAD ⇌ 3-oxohexacosanoyl-CoA + H+ + NADH in the mitochondrion. 3-hydroxyacyl-CoA dehydrogenase (3-oxohexacosanoyl-CoA), encoded by ODQ71633.1.
- octadec-9-ynoyl-CoA + 8 CoA + 8 H2O + 8 NAD + 6 oxygen → 9 acetyl-CoA + 8 H+ + 6 hydrogen peroxide + 8 NADH in the compartment p. fatty acid oxidation (C18:2), encoded by ODQ73567.1.
- ATP + citrate + CoA → acetyl-CoA + ADP + oxaloacetate + phosphate in the cytosol. ATP-citrate lyase, encoded by ODQ70679.1 or (ODQ70680.1 and ODQ70679.1) or ODQ70680.1.
- pantetheine + ATP → ADP + H+ + pantetheine 4'-phosphate in the cytosol. ATP:pantothenate 4'-phosphotransferase, encoded by ODQ73051.1.
- N-pantothenoylcysteine + ATP → N-[(R)-4-phosphonopantothenoyl]-L-cysteine + ADP + H+ in the cytosol. ATP:pantothenate 4'-phosphotransferase, encoded by ODQ73051.1.
- H2O + ADP-ribose → AMP + 2 H+ + ribose-5-phosphate in the cytosol. ADP-ribose ribophosphohydrolase, encoded by ODQ74360.1.
- 3-methylcrotonyl-CoA + ATP + bicarbonate → 3-methylglutaconyl-CoA + ADP + phosphate in the mitochondrion. 3-methylcrotonyl-CoA carboxylase, encoded by ODQ71719.1 or ODQ71781.1 or ODQ73523.1.
- cellobiose + H2O → 2 D-glucose in the cytosol. cellobiose glucohydrolase, encoded by ODQ71049.1 or ODQ76196.1 or ODQ71049.1 or ODQ76196.1 or ODQ68881.1 or ODQ69195.1 or ODQ73391.1 or ODQ75284.1.
- 5-oxoproline + ATP + 2 H2O → ADP + L-glutamate + phosphate in the cytosol. 5-oxo-L-proline amidohydrolase (ATP-hydrolysing), encoded by ODQ69288.1 or ODQ69288.1 or ODQ69288.1 or ODQ69288.1.
- GTP + H2O → diphosphate + GMP + H+ in the cytosol. GTP diphosphohydrolase (diphosphate-forming);, encoded by ODQ71636.1.
- GTP + H2O → 3',5'-cyclic GMP + diphosphate + H+ in the cytosol. GTP diphosphate-lyase (cyclizing; 3',5'-cyclic-GMP-forming), encoded by ODQ69213.1.
- 3',5'-cyclic GMP + H2O → GMP + H+ in the cytosol. 3',5'-cyclic-nucleotide phosphodiesterase, encoded by ODQ76722.1.
- H+ + L-aspartate → beta-alanine + CO2 in the cytosol. L-aspartate 1-carboxy-lyase (beta-alanine-forming), encoded by ODQ71733.1 or ODQ71976.1 or ODQ71733.1 or ODQ71976.1.
- H2O + UTP → diphosphate + H+ + UMP in the cytosol. Uridine triphosphate pyrophosphohydrolase, encoded by ODQ71636.1.
- H2O + ITP → diphosphate + H+ + IMP in the cytosol. Inosine 5'-triphosphate pyrophosphohydrolase, encoded by ODQ71636.1.
- D-glucosamine + ATP → ADP + alpha-D-glucosamine 6-phosphate + H+ in the cytosol. ATP:D-glucosamine 6-phosphotransferase, encoded by ODQ72957.1 or ODQ76220.1 or ODQ72957.1 or ODQ76220.1.
- dTTP + H2O → dTDP + H+ + phosphate in the cytosol. dTTP nucleotidohydrolase, encoded by ODQ71294.1.
- dITP + H2O → 2'-deoxyinosine-5-phosphate + diphosphate + H+ in the cytosol. 2'-Deoxyinosine-5'-triphosphate pyrophosphohydrolase, encoded by ODQ71636.1.
- H2O + 3',5'-cyclic dAMP → dAMP + H+ in the cytosol. 3',5'-cyclic-nucleotide phosphodiesterase, encoded by ODQ76722.1.
- H2O + 3',5'-cyclic IMP → H+ + IMP in the cytosol. 3',5'-cyclic-nucleotide phosphodiesterase, encoded by ODQ76722.1.
- H2O + 3',5'-cyclic CMP → CMP + H+ in the cytosol. 3',5'-cyclic-nucleotide phosphodiesterase, encoded by ODQ76722.1.
- ATP + 5-formyltetrahydrofolic acid → 5,10-methenyl-THF + ADP + phosphate in the cytosol. 5-formethyltetrahydrofolate cyclo-ligase, encoded by ODQ70327.1.
- H2O + FMN → phosphate + riboflavin in the extracellular space. acid phosphatase (secreted), encoded by ODQ75372.1.
- ADP + ATP + H+ → P(1),P(4)-bis(5'-adenosyl) tetraphosphate + phosphate in the cytosol. ATP adenylyltransferase, encoded by ODQ75002.1.
- H2O + P(1),P(4)-bis(5'-adenosyl) tetraphosphate ⇌ 2 ADP + 2 H+ in the cytosol. Ap4A hydrolase, encoded by ODQ70819.1.
- ATP + choline → ADP + H+ + choline phosphate in the cytosol. choline kinase, encoded by ODQ73061.1.
- ATP + 2-deoxy-D-ribose → ADP + H+ + 2-deoxy-D-ribose 5-phosphate in the cytosol. deoxyribokinase, encoded by ODQ76181.1.
- ATP + ethanolamine → ADP + H+ + O-phosphoethanolamine in the cytosol. ethanolamine kinase, encoded by ODQ73061.1.
- H2O + ethyl acetate → acetate + ethanol + H+ in the cytosol. ethyl acetate-hydrolyzing esterase, encoded by ODQ73206.1.
- ATP + D-galactose → ADP + alpha-D-galactose 1-phosphate + H+ in the cytosol. galactokinase, encoded by ODQ69624.1 or ODQ69626.1 or ODQ72716.1.
- alpha-D-galactose 1-phosphate + H+ + UTP → diphosphate + UDP-D-galactose in the cytosol. galactose-1-phosphate uridylyltransferase, encoded by ODQ69623.1.
- H2O + 6-(N-acetyl-alpha-D-glucosaminyl)-1-phosphatidyl-1D-myo-inositol ⇌ 6-(alpha-D-glucosaminyl)-1-phosphatidyl-1D-myo-inositol + H+ + acetate in the er. GPI-anchor assembly, step 2, encoded by ODQ72384.1.
- 6-(alpha-D-glucosaminyl)-1-phosphatidyl-1D-myo-inositol + palmitoyl-CoA ⇌ 6-(alpha-D-glucosaminyl)-O-acyl-1-phosphatidyl-1D-myo-inositol + CoA in the er. acylation of GPI inositol at 2 position, GPI-anchor assembly, step 3, encoded by ODQ73462.1.
- phosphatidylethanolamine backbone + 6-O-{alpha-D-mannosyl-(1->2)-alpha-D-mannosyl-(1->6)-2-O-[(2-aminoethyl)phosphoryl]-alpha-D-mannosyl-(1->4)-alpha-D-glucosaminyl}-O-acyl-1-phosphatidyl-1D-myo-inositol ⇌ 6-[6-(2-aminoethylphosphoryl)-alpha-mannosyl-(1->6)-2-(2-aminoethylphosphoryl)-alpha-mannosyl-(1->6)-alpha-2-(2-aminoethylphosphoryl)mannosyl-(1->4)-alpha-glucosaminyl]-O-acyl-1-phosphatidyl-1D-myo-inositol + diglyceride backbone in the er. GPI-anchor assembly, step 9, encoded by ODQ71751.1 or ODQ76697.1.
- hydrogen peroxide + TRX1 → 2 H2O + TRX1 disulphide in the compartment p. hydrogen peroxide reductase (thioredoxin), encoded by ODQ73640.1 and ODQ74906.1.
- H2O + mannosylinositol phosphorylceramide A (C24) → ceramide-1 (C24) + mannose-1D-myo-inositol 1-phosphate in the er. IPS phospholipase C, encoded by ODQ69891.1.
- H2O + mannosylinositol phosphorylceramide A (C26) → ceramide-1 (C26) + mannose-1D-myo-inositol 1-phosphate in the er. IPS phospholipase C, encoded by ODQ69891.1.
- H2O + mannosylinositol phosphorylceramide B' (C24) → ceramide-2' (C24) + mannose-1D-myo-inositol 1-phosphate in the er. IPS phospholipase C, encoded by ODQ69891.1.
- H2O + mannosylinositol phosphorylceramide B' (C26) → ceramide-2' (C26) + mannose-1D-myo-inositol 1-phosphate in the er. IPS phospholipase C, encoded by ODQ69891.1.
- H2O + mannosylinositol phosphorylceramide B (C24) → ceramide-2 (C24) + mannose-1D-myo-inositol 1-phosphate in the er. IPS phospholipase C, encoded by ODQ69891.1.
- H2O + mannosylinositol phosphorylceramide B (C26) → ceramide-2 (C26) + mannose-1D-myo-inositol 1-phosphate in the er. IPS phospholipase C, encoded by ODQ69891.1.
- H2O + mannosylinositol phosphorylceramide C (C24) → ceramide-3 (C24) + mannose-1D-myo-inositol 1-phosphate in the er. IPS phospholipase C, encoded by ODQ69891.1.
- H2O + mannosylinositol phosphorylceramide C (C26) → ceramide-3 (C26) + mannose-1D-myo-inositol 1-phosphate in the er. IPS phospholipase C, encoded by ODQ69891.1.
- H2O + mannosylinositol phosphorylceramide D (C24) → ceramide-4 (C24) + mannose-1D-myo-inositol 1-phosphate in the er. IPS phospholipase C, encoded by ODQ69891.1.
- H2O + mannosylinositol phosphorylceramide D (C26) → ceramide-4 (C26) + mannose-1D-myo-inositol 1-phosphate in the er. IPS phospholipase C, encoded by ODQ69891.1.
- H2O + inositol phosphomannosylinositol phosphoceramide A (C24) → ceramide-1 (C24) + mannose-(1D-myo-inositol 1-phosphate)2 in the er. IPS phospholipase C, encoded by ODQ69891.1.
- H2O + inositol phosphomannosylinositol phosphoceramide A (C26) → ceramide-1 (C26) + mannose-(1D-myo-inositol 1-phosphate)2 in the er. IPS phospholipase C, encoded by ODQ69891.1.
- H2O + inositol phosphomannosylinositol phosphoceramide B' (C24) → ceramide-2' (C24) + mannose-(1D-myo-inositol 1-phosphate)2 in the er. IPS phospholipase C, encoded by ODQ69891.1.
- H2O + inositol phosphomannosylinositol phosphoceramide B' (C26) → ceramide-2' (C26) + mannose-(1D-myo-inositol 1-phosphate)2 in the er. IPS phospholipase C, encoded by ODQ69891.1.
- H2O + inositol phosphomannosylinositol phosphoceramide B (C24) → ceramide-2 (C24) + mannose-(1D-myo-inositol 1-phosphate)2 in the er. IPS phospholipase C, encoded by ODQ69891.1.
- H2O + inositol phosphomannosylinositol phosphoceramide B (C26) → ceramide-2 (C26) + mannose-(1D-myo-inositol 1-phosphate)2 in the er. IPS phospholipase C, encoded by ODQ69891.1.
- H2O + inositol phosphomannosylinositol phosphoceramide C (C24) → ceramide-3 (C24) + mannose-(1D-myo-inositol 1-phosphate)2 in the er. IPS phospholipase C, encoded by ODQ69891.1.
- H2O + inositol phosphomannosylinositol phosphoceramide C (C26) → ceramide-3 (C26) + mannose-(1D-myo-inositol 1-phosphate)2 in the er. IPS phospholipase C, encoded by ODQ69891.1.
- H2O + inositol phosphomannosylinositol phosphoceramide D (C24) → ceramide-4 (C24) + mannose-(1D-myo-inositol 1-phosphate)2 in the er. IPS phospholipase C, encoded by ODQ69891.1.
- H2O + inositol phosphomannosylinositol phosphoceramide D (C26) → ceramide-4 (C26) + mannose-(1D-myo-inositol 1-phosphate)2 in the er. IPS phospholipase C, encoded by ODQ69891.1.
- H2O + inositol-P-ceramide A (C24) → 1D-myo-inositol 3-phosphate + ceramide-1 (C24) in the mitochondrion. IPS phospholipase C, encoded by ODQ69891.1.
- H2O + inositol-P-ceramide A (C26) → 1D-myo-inositol 3-phosphate + ceramide-1 (C26) in the mitochondrion. IPS phospholipase C, encoded by ODQ69891.1.
- H2O + inositol-P-ceramide B' (C24) → 1D-myo-inositol 3-phosphate + ceramide-2' (C24) in the mitochondrion. IPS phospholipase C, encoded by ODQ69891.1.
- H2O + inositol-P-ceramide B' (C26) → 1D-myo-inositol 3-phosphate + ceramide-2' (C26) in the mitochondrion. IPS phospholipase C, encoded by ODQ69891.1.
- H2O + inositol-P-ceramide B (C24) → 1D-myo-inositol 3-phosphate + ceramide-2 (C24) in the mitochondrion. IPS phospholipase C, encoded by ODQ69891.1.
- H2O + inositol-P-ceramide B (C26) → 1D-myo-inositol 3-phosphate + ceramide-2 (C26) in the mitochondrion. IPS phospholipase C, encoded by ODQ69891.1.
- H2O + inositol-P-ceramide C (C24) → 1D-myo-inositol 3-phosphate + ceramide-3 (C24) in the mitochondrion. IPS phospholipase C, encoded by ODQ69891.1.
- H2O + inositol-P-ceramide C (C26) → 1D-myo-inositol 3-phosphate + ceramide-3 (C26) in the mitochondrion. IPS phospholipase C, encoded by ODQ69891.1.
- H2O + inositol-P-ceramide D (C24) → 1D-myo-inositol 3-phosphate + ceramide-4 (C24) in the mitochondrion. IPS phospholipase C, encoded by ODQ69891.1.
- H2O + inositol-P-ceramide D (C26) → 1D-myo-inositol 3-phosphate + ceramide-4 (C26) in the mitochondrion. IPS phospholipase C, encoded by ODQ69891.1.
- H2O + mannosylinositol phosphorylceramide A (C24) → ceramide-1 (C24) + mannose-1D-myo-inositol 1-phosphate in the mitochondrion. IPS phospholipase C, encoded by ODQ69891.1.
- H2O + mannosylinositol phosphorylceramide A (C26) → ceramide-1 (C26) + mannose-1D-myo-inositol 1-phosphate in the mitochondrion. IPS phospholipase C, encoded by ODQ69891.1.
- H2O + mannosylinositol phosphorylceramide B' (C24) → ceramide-2' (C24) + mannose-1D-myo-inositol 1-phosphate in the mitochondrion. IPS phospholipase C, encoded by ODQ69891.1.
- H2O + mannosylinositol phosphorylceramide B' (C26) → ceramide-2' (C26) + mannose-1D-myo-inositol 1-phosphate in the mitochondrion. IPS phospholipase C, encoded by ODQ69891.1.
- H2O + mannosylinositol phosphorylceramide B (C24) → ceramide-2 (C24) + mannose-1D-myo-inositol 1-phosphate in the mitochondrion. IPS phospholipase C, encoded by ODQ69891.1.
- H2O + mannosylinositol phosphorylceramide B (C26) → ceramide-2 (C26) + mannose-1D-myo-inositol 1-phosphate in the mitochondrion. IPS phospholipase C, encoded by ODQ69891.1.
- H2O + mannosylinositol phosphorylceramide C (C24) → ceramide-3 (C24) + mannose-1D-myo-inositol 1-phosphate in the mitochondrion. IPS phospholipase C, encoded by ODQ69891.1.
- H2O + mannosylinositol phosphorylceramide C (C26) → ceramide-3 (C26) + mannose-1D-myo-inositol 1-phosphate in the mitochondrion. IPS phospholipase C, encoded by ODQ69891.1.
- H2O + mannosylinositol phosphorylceramide D (C24) → ceramide-4 (C24) + mannose-1D-myo-inositol 1-phosphate in the mitochondrion. IPS phospholipase C, encoded by ODQ69891.1.
- H2O + mannosylinositol phosphorylceramide D (C26) → ceramide-4 (C26) + mannose-1D-myo-inositol 1-phosphate in the mitochondrion. IPS phospholipase C, encoded by ODQ69891.1.
- H2O + inositol phosphomannosylinositol phosphoceramide A (C24) → ceramide-1 (C24) + mannose-(1D-myo-inositol 1-phosphate)2 in the mitochondrion. IPS phospholipase C, encoded by ODQ69891.1.
- H2O + inositol phosphomannosylinositol phosphoceramide A (C26) → ceramide-1 (C26) + mannose-(1D-myo-inositol 1-phosphate)2 in the mitochondrion. IPS phospholipase C, encoded by ODQ69891.1.
- H2O + inositol phosphomannosylinositol phosphoceramide B' (C24) → ceramide-2' (C24) + mannose-(1D-myo-inositol 1-phosphate)2 in the mitochondrion. IPS phospholipase C, encoded by ODQ69891.1.
- H2O + inositol phosphomannosylinositol phosphoceramide B' (C26) → ceramide-2' (C26) + mannose-(1D-myo-inositol 1-phosphate)2 in the mitochondrion. IPS phospholipase C, encoded by ODQ69891.1.
- H2O + inositol phosphomannosylinositol phosphoceramide B (C24) → ceramide-2 (C24) + mannose-(1D-myo-inositol 1-phosphate)2 in the mitochondrion. IPS phospholipase C, encoded by ODQ69891.1.
- H2O + inositol phosphomannosylinositol phosphoceramide B (C26) → ceramide-2 (C26) + mannose-(1D-myo-inositol 1-phosphate)2 in the mitochondrion. IPS phospholipase C, encoded by ODQ69891.1.
- H2O + inositol phosphomannosylinositol phosphoceramide C (C24) → ceramide-3 (C24) + mannose-(1D-myo-inositol 1-phosphate)2 in the mitochondrion. IPS phospholipase C, encoded by ODQ69891.1.
- H2O + inositol phosphomannosylinositol phosphoceramide C (C26) → ceramide-3 (C26) + mannose-(1D-myo-inositol 1-phosphate)2 in the mitochondrion. IPS phospholipase C, encoded by ODQ69891.1.
- H2O + inositol phosphomannosylinositol phosphoceramide D (C24) → ceramide-4 (C24) + mannose-(1D-myo-inositol 1-phosphate)2 in the mitochondrion. IPS phospholipase C, encoded by ODQ69891.1.
- H2O + inositol phosphomannosylinositol phosphoceramide D (C26) → ceramide-4 (C26) + mannose-(1D-myo-inositol 1-phosphate)2 in the mitochondrion. IPS phospholipase C, encoded by ODQ69891.1.
- H2O + inositol-P-ceramide A (C24) → ceramide-1 (C24) + 1D-myo-inositol 1-phosphate in the er. IPS phospholipase C, encoded by ODQ69891.1.
- H2O + inositol-P-ceramide A (C26) → ceramide-1 (C26) + 1D-myo-inositol 1-phosphate in the er. IPS phospholipase C, encoded by ODQ69891.1.
- H2O + inositol-P-ceramide B' (C24) → ceramide-2' (C24) + 1D-myo-inositol 1-phosphate in the er. IPS phospholipase C, encoded by ODQ69891.1.
- H2O + inositol-P-ceramide B' (C26) → ceramide-2' (C26) + 1D-myo-inositol 1-phosphate in the er. IPS phospholipase C, encoded by ODQ69891.1.
- H2O + inositol-P-ceramide B (C24) → ceramide-2 (C24) + 1D-myo-inositol 1-phosphate in the er. IPS phospholipase C, encoded by ODQ69891.1.
- H2O + inositol-P-ceramide B (C26) → ceramide-2 (C26) + 1D-myo-inositol 1-phosphate in the er. IPS phospholipase C, encoded by ODQ69891.1.
- H2O + inositol-P-ceramide C (C24) → ceramide-3 (C24) + 1D-myo-inositol 1-phosphate in the er. IPS phospholipase C, encoded by ODQ69891.1.
- H2O + inositol-P-ceramide C (C26) → ceramide-3 (C26) + 1D-myo-inositol 1-phosphate in the er. IPS phospholipase C, encoded by ODQ69891.1.
- H2O + inositol-P-ceramide D (C24) → ceramide-4 (C24) + 1D-myo-inositol 1-phosphate in the er. IPS phospholipase C, encoded by ODQ69891.1.
- H2O + inositol-P-ceramide D (C26) → ceramide-4 (C26) + 1D-myo-inositol 1-phosphate in the er. IPS phospholipase C, encoded by ODQ69891.1.
- H2O + isoamyl acetate → acetate + H+ + isoamylol in the cytosol. isoamyl acetate-hydrolyzing esterase, encoded by ODQ73206.1.
- H2O + isobutyl acetate → acetate + H+ + isobutanol in the cytosol. isobutyl acetate-hydrolyzing esterase, encoded by ODQ73206.1.
- ATP + D-ribose → ADP + H+ + ribose-5-phosphate in the cytosol. ribokinase, encoded by ODQ76181.1.
- ATP + nicotinamide ribose → ADP + H+ + NMN in the cytosol. ribosylnicotinamide kinase, encoded by ODQ70436.1.
- ATP + H+ + NMN → diphosphate + NAD in the cytosol. nicotinamide-nucleotide adenylyltransferase, encoded by ODQ72442.1.
- 2 H2O + TDP → H+ + 2 phosphate + thiamine in the extracellular space. thiamin diphosphatase, encoded by ODQ75372.1.
- H2O + TMP → phosphate + thiamine in the extracellular space. thiamin phosphatase, encoded by ODQ75372.1.
- ATP + thiamine → AMP + H+ + TDP in the cytosol. thiamine diphosphokinase, encoded by ODQ69531.1.
- ATP + TDP → ADP + thiamine(1+) triphosphate(4-) in the cytosol. thiamine-diphosphate kinase, encoded by ODQ69531.1.
- fumarate → in the extracellular space. fumarate(2-) exchange, encoded by ODQ74192.1 or ODQ75268.1 or ODQ74192.1 or ODQ75268.1.
- H2O + tributyrin → butyrate + dibutyrin in the extracellular space. extracellular tributyrin hydrolysis, encoded by ODQ73511.1.
- H2O + dibutyrin → butyrate + monobutyrate in the extracellular space. extracellular dibutyrin hydrolysis, encoded by ODQ73511.1.
- O-succinyl-L-homoserine → 2-oxobutanoate + ammonium + succinate in the cytosol. O-succinylhomoserine lyase (elimination), encoded by ODQ71116.1 or ODQ73735.1.
- nicotinate D-ribonucleoside + ATP → ADP + H+ + nicotinate D-ribonucleotide in the cytosol. nicotinate riboside kinase, encoded by ODQ70436.1.
- ATP + D-gluconate → 6-phospho-D-gluconate + ADP + H+ in the cytosol. ATP:D-Gluconate 6-phosphotransferase, encoded by ODQ73540.1.
- decane + H+ + NADPH + oxygen → decanol + H2O + NADP(+) in the cytosol. alkane oxidase (C10), encoded by ODQ72881.1 or ODQ74184.1 or ODQ74185.1 or ODQ72881.1 or ODQ74184.1 or ODQ74185.1.
- decanol + H2O + 2 NAD ⇌ decanal + 2 H+ + 2 NADH in the cytosol. long-chain alcohol dehydrogenase (C10), encoded by ODQ71100.1 or ODQ68773.1 or ODQ69736.1 or ODQ69736.1 or ODQ73546.1.
- decanal + H2O + NAD → decanoate + 2 H+ + NADH in the cytosol. long-chain aldehyde dehydrogenase (C10), encoded by ODQ68773.1 or ODQ69736.1 or ODQ71100.1 or ODQ73546.1.
- dodecane + H+ + NADPH + oxygen → dodecanol + H2O + NADP(+) in the cytosol. alkane oxidase (C12), encoded by ODQ72881.1 or ODQ74184.1 or ODQ74185.1 or ODQ72881.1 or ODQ74184.1 or ODQ74185.1.
- dodecanol + H2O + 2 NAD ⇌ dodecanal + 2 H+ + 2 NADH in the cytosol. long-chain alcohol dehydrogenase (C12), encoded by ODQ71100.1 or ODQ68773.1 or ODQ69736.1 or ODQ69736.1 or ODQ73546.1.
- dodecanal + H2O + NAD → decanoate + 2 H+ + NADH in the cytosol. long-chain aldehyde dehydrogenase (C12), encoded by ODQ71100.1 or ODQ68773.1 or ODQ69736.1 or ODQ69736.1 or ODQ73546.1.
- hexadecane + H+ + NADPH + oxygen → hexadecanol + H2O + NADP(+) in the cytosol. alkane oxidase (C16), encoded by ODQ72881.1 or ODQ74184.1 or ODQ74185.1 or ODQ72881.1 or ODQ74184.1 or ODQ74185.1 or ODQ72881.1 or ODQ74184.1 or ODQ74185.1.
- hexadecanol + H2O + 2 NAD ⇌ hexadecanal + 2 H+ + 2 NADH in the cytosol. long-chain alcohol dehydrogenase (C16), encoded by ODQ71100.1 or ODQ68773.1 or ODQ69736.1 or ODQ69736.1 or ODQ73546.1.
- H+ + NADH + erythrose ⇌ NAD + erythritol in the cytosol. erythrose reductase, encoded by ODQ68886.1 or ODQ70901.1 or ODQ76080.1 or ODQ68886.1 or ODQ69053.1 or ODQ69331.1 or ODQ70211.1 or ODQ70901.1 or ODQ71493.1 or ODQ71580.1 or ODQ73518.1 or ODQ74579.1 or ODQ75295.1 or ODQ76080.1 or ODQ69053.1 or ODQ69331.1 or ODQ70211.1 or ODQ70901.1 or ODQ71493.1 or ODQ73518.1 or ODQ75295.1 or ODQ76080.1.
- ATP + H2O → ADP + H+ + phosphate in the cytosol. non-growth associated maintenance reaction, no gene assigned.
- CTP + H+ + phosphatidate (1-16:0, 2-18:1) ⇌ diphosphate + CDP-diacylglycerol (1-16:0, 2-18:1) in the mitochondrial membrane. CDP-diacylglycerol synthase (1-16:0, 2-18:1), mitochondrial membrane, encoded by RHTO_01718.
- CDP-diacylglycerol (1-16:0, 2-18:1) + phosphatidylglycerol (1-16:0, 2-18:1) → H+ + CMP + cardiolipin (1-16:0, 2-18:1, 3-16:0, 4-18:1) in the mitochondrial membrane. CL synthase (1-16:0, 2-18:1, 3-16:0, 4-18:1), mitochondrial membrane, encoded by RHTO_02172.
- cardiolipin (1-16:0, 2-18:1, 3-16:0, 4-18:1) + H2O → H+ + palmitate + monolysocardiolipin (2-18:1, 3-16:0, 4-18:1) in the mitochondrial membrane. CL (1-16:0, 2-18:1, 3-16:0, 4-18:1) phospholipase (1-position), mitochondrial membrane, no gene assigned.
- phosphatidylcholine (1-16:0, 2-18:1) + monolysocardiolipin (2-18:1, 3-16:0, 4-18:1) ⇌ cardiolipin (1-18:1, 2-18:1, 3-16:0, 4-18:1) + 1-acylglycerophosphocholine (16:0) in the mitochondrial membrane. MLCL (2-18:1, 3-16:0, 4-18:1):PC (1-16:0, 2-18:1) acyltransferase, mitochondrial membrane, encoded by RHTO_01948.
- H2O + cardiolipin (1-18:1, 2-18:1, 3-16:0, 4-18:1) → H+ + palmitate + monolysocardiolipin (1-18:1, 2-18:1, 4-18:1) in the mitochondrial membrane. CL (1-18:1, 2-18:1, 3-16:0, 4-18:1) phospholipase (3-position), mitochondrial membrane, no gene assigned.
- phosphatidylcholine (1-16:0, 2-18:1) + monolysocardiolipin (1-18:1, 2-18:1, 4-18:1) ⇌ cardiolipin (1-18:1, 2-18:1, 3-18:1, 4-18:1) + 1-acylglycerophosphocholine (16:0) in the mitochondrial membrane. MLCL (1-18:1, 2-18:1, 4-18:1):PC (1-16:0, 2-18:1) acyltransferase, mitochondrial membrane, encoded by RHTO_01948.
- oleoyl-CoA + 1-acylglycerophosphocholine (16:0) → phosphatidylcholine (1-16:0, 2-18:1) + CoA in the mitochondrial membrane. lysoPC acyltransferase (1-16:0, 2-18:1), mitochondrial membrane, no gene assigned.
- phosphatidylcholine (1-16:0, 2-18:1) + monolysocardiolipin (1-18:1, 2-18:1, 4-18:2) ⇌ cardiolipin (1-18:1, 2-18:1, 3-18:1, 4-18:2) + 1-acylglycerophosphocholine (16:0) in the mitochondrial membrane. MLCL (1-18:1, 2-18:1, 4-18:2):PC (1-16:0, 2-18:1) acyltransferase, mitochondrial membrane, encoded by RHTO_01948.
- 1-acylglycerophosphocholine (16:0) + linoleoyl-CoA → phosphatidylcholine (1-16:0, 2-18:2) + CoA in the mitochondrial membrane. lysoPC acyltransferase (1-16:0, 2-18:2), mitochondrial membrane, no gene assigned.
- 1-acylglycerophosphocholine (16:0) + linolenoyl-CoA → phosphatidylcholine (1-16:0, 2-18:3) + CoA in the mitochondrial membrane. lysoPC acyltransferase (1-16:0, 2-18:3), mitochondrial membrane, no gene assigned.
- 1-acylglycerophosphocholine (16:0) + palmitoleoyl-CoA → CoA + phosphatidylcholine (1-16:0, 2-16:1) in the mitochondrial membrane. lysoPC acyltransferase (1-16:0, 2-16:1), mitochondrial membrane, no gene assigned.
- phosphatidylcholine (1-16:0, 2-18:1) + monolysocardiolipin (1-18:1, 2-18:1, 4-18:3) ⇌ cardiolipin (1-18:1, 2-18:1, 3-18:1, 4-18:3) + 1-acylglycerophosphocholine (16:0) in the mitochondrial membrane. MLCL (1-18:1, 2-18:1, 4-18:3):PC (1-16:0, 2-18:1) acyltransferase, mitochondrial membrane, encoded by RHTO_01948.
- phosphatidylcholine (1-16:0, 2-18:1) + monolysocardiolipin (1-18:1, 2-18:2, 4-18:2) ⇌ cardiolipin (1-18:1, 2-18:2, 3-18:1, 4-18:2) + 1-acylglycerophosphocholine (16:0) in the mitochondrial membrane. MLCL (1-18:1, 2-18:2, 4-18:2):PC (1-16:0, 2-18:1) acyltransferase, mitochondrial membrane, encoded by RHTO_01948.
- phosphatidylcholine (1-16:0, 2-18:1) + monolysocardiolipin (1-18:1, 2-18:2, 4-18:3) ⇌ cardiolipin (1-18:1, 2-18:2, 3-18:1, 4-18:3) + 1-acylglycerophosphocholine (16:0) in the mitochondrial membrane. MLCL (1-18:1, 2-18:2, 4-18:3):PC (1-16:0, 2-18:1) acyltransferase, mitochondrial membrane, encoded by RHTO_01948.
- phosphatidylcholine (1-16:0, 2-18:1) + monolysocardiolipin (1-18:1, 2-18:3, 4-18:3) ⇌ cardiolipin (1-18:1, 2-18:3, 3-18:1, 4-18:3) + 1-acylglycerophosphocholine (16:0) in the mitochondrial membrane. MLCL (1-18:1, 2-18:3, 4-18:3):PC (1-16:0, 2-18:1) acyltransferase, mitochondrial membrane, encoded by RHTO_01948.
- phosphatidylcholine (1-16:0, 2-18:1) + monolysocardiolipin (2-18:1, 3-16:0, 4-18:2) ⇌ cardiolipin (1-18:1, 2-18:1, 3-16:0, 4-18:2) + 1-acylglycerophosphocholine (16:0) in the mitochondrial membrane. MLCL (2-18:1, 3-16:0, 4-18:2):PC (1-16:0, 2-18:1) acyltransferase, mitochondrial membrane, encoded by RHTO_01948.
- H2O + cardiolipin (1-18:1, 2-18:1, 3-16:0, 4-18:2) → H+ + palmitate + monolysocardiolipin (1-18:1, 2-18:1, 4-18:2) in the mitochondrial membrane. CL (1-18:1, 2-18:1, 3-16:0, 4-18:2) phospholipase (3-position), mitochondrial membrane, no gene assigned.
- phosphatidylcholine (1-16:0, 2-18:1) + monolysocardiolipin (2-18:1, 3-16:0, 4-18:3) ⇌ cardiolipin (1-18:1, 2-18:1, 3-16:0, 4-18:3) + 1-acylglycerophosphocholine (16:0) in the mitochondrial membrane. MLCL (2-18:1, 3-16:0, 4-18:3):PC (1-16:0, 2-18:1) acyltransferase, mitochondrial membrane, encoded by RHTO_01948.
- H2O + cardiolipin (1-18:1, 2-18:1, 3-16:0, 4-18:3) → H+ + palmitate + monolysocardiolipin (1-18:1, 2-18:1, 4-18:3) in the mitochondrial membrane. CL (1-18:1, 2-18:1, 3-16:0, 4-18:3) phospholipase (3-position), mitochondrial membrane, no gene assigned.
- phosphatidylcholine (1-16:0, 2-18:1) + monolysocardiolipin (2-18:2, 3-16:0, 4-18:2) ⇌ cardiolipin (1-18:1, 2-18:2, 3-16:0, 4-18:2) + 1-acylglycerophosphocholine (16:0) in the mitochondrial membrane. MLCL (2-18:2, 3-16:0, 4-18:2):PC (1-16:0, 2-18:1) acyltransferase, mitochondrial membrane, encoded by RHTO_01948.
- H2O + cardiolipin (1-18:1, 2-18:2, 3-16:0, 4-18:2) → H+ + palmitate + monolysocardiolipin (1-18:1, 2-18:2, 4-18:2) in the mitochondrial membrane. CL (1-18:1, 2-18:2, 3-16:0, 4-18:2) phospholipase (3-position), mitochondrial membrane, no gene assigned.
- phosphatidylcholine (1-16:0, 2-18:1) + monolysocardiolipin (2-18:2, 3-16:0, 4-18:3) ⇌ cardiolipin (1-18:1, 2-18:2, 3-16:0, 4-18:3) + 1-acylglycerophosphocholine (16:0) in the mitochondrial membrane. MLCL (2-18:2, 3-16:0, 4-18:3):PC (1-16:0, 2-18:1) acyltransferase, mitochondrial membrane, encoded by RHTO_01948.
- H2O + cardiolipin (1-18:1, 2-18:2, 3-16:0, 4-18:3) → H+ + palmitate + monolysocardiolipin (1-18:1, 2-18:2, 4-18:3) in the mitochondrial membrane. CL (1-18:1, 2-18:2, 3-16:0, 4-18:3) phospholipase (3-position), mitochondrial membrane, no gene assigned.
- phosphatidylcholine (1-16:0, 2-18:1) + monolysocardiolipin (2-18:3, 3-16:0, 4-18:3) ⇌ cardiolipin (1-18:1, 2-18:3, 3-16:0, 4-18:3) + 1-acylglycerophosphocholine (16:0) in the mitochondrial membrane. MLCL (2-18:3, 3-16:0, 4-18:3):PC (1-16:0, 2-18:1) acyltransferase, mitochondrial membrane, encoded by RHTO_01948.
- H2O + cardiolipin (1-18:1, 2-18:3, 3-16:0, 4-18:3) → H+ + palmitate + monolysocardiolipin (1-18:1, 2-18:3, 4-18:3) in the mitochondrial membrane. CL (1-18:1, 2-18:3, 3-16:0, 4-18:3) phospholipase (3-position), mitochondrial membrane, no gene assigned.
- phosphatidylcholine (1-16:0, 2-18:1) + monolysocardiolipin (2-18:1, 3-18:0, 4-18:1) ⇌ cardiolipin (1-18:1, 2-18:1, 3-18:0, 4-18:1) + 1-acylglycerophosphocholine (16:0) in the mitochondrial membrane. MLCL (2-18:1, 3-18:0, 4-18:1):PC (1-16:0, 2-18:1) acyltransferase, mitochondrial membrane, encoded by RHTO_01948.
- H2O + cardiolipin (1-18:1, 2-18:1, 3-18:0, 4-18:1) → H+ + stearate + monolysocardiolipin (1-18:1, 2-18:1, 4-18:1) in the mitochondrial membrane. CL (1-18:1, 2-18:1, 3-18:0, 4-18:1) phospholipase (3-position), mitochondrial membrane, no gene assigned.
- phosphatidylcholine (1-16:0, 2-18:1) + monolysocardiolipin (2-18:1, 3-18:0, 4-18:2) ⇌ cardiolipin (1-18:1, 2-18:1, 3-18:0, 4-18:2) + 1-acylglycerophosphocholine (16:0) in the mitochondrial membrane. MLCL (2-18:1, 3-18:0, 4-18:2):PC (1-16:0, 2-18:1) acyltransferase, mitochondrial membrane, encoded by RHTO_01948.
- H2O + cardiolipin (1-18:1, 2-18:1, 3-18:0, 4-18:2) → H+ + stearate + monolysocardiolipin (1-18:1, 2-18:1, 4-18:2) in the mitochondrial membrane. CL (1-18:1, 2-18:1, 3-18:0, 4-18:2) phospholipase (3-position), mitochondrial membrane, no gene assigned.
- phosphatidylcholine (1-16:0, 2-18:1) + monolysocardiolipin (2-18:1, 3-18:0, 4-18:3) ⇌ cardiolipin (1-18:1, 2-18:1, 3-18:0, 4-18:3) + 1-acylglycerophosphocholine (16:0) in the mitochondrial membrane. MLCL (2-18:1, 3-18:0, 4-18:3):PC (1-16:0, 2-18:1) acyltransferase, mitochondrial membrane, encoded by RHTO_01948.
- H2O + cardiolipin (1-18:1, 2-18:1, 3-18:0, 4-18:3) → H+ + stearate + monolysocardiolipin (1-18:1, 2-18:1, 4-18:3) in the mitochondrial membrane. CL (1-18:1, 2-18:1, 3-18:0, 4-18:3) phospholipase (3-position), mitochondrial membrane, no gene assigned.
- phosphatidylcholine (1-16:0, 2-18:1) + monolysocardiolipin (2-18:2, 3-18:0, 4-18:2) ⇌ cardiolipin (1-18:1, 2-18:2, 3-18:0, 4-18:2) + 1-acylglycerophosphocholine (16:0) in the mitochondrial membrane. MLCL (2-18:2, 3-18:0, 4-18:2):PC (1-16:0, 2-18:1) acyltransferase, mitochondrial membrane, encoded by RHTO_01948.
- H2O + cardiolipin (1-18:1, 2-18:2, 3-18:0, 4-18:2) → H+ + stearate + monolysocardiolipin (1-18:1, 2-18:2, 4-18:2) in the mitochondrial membrane. CL (1-18:1, 2-18:2, 3-18:0, 4-18:2) phospholipase (3-position), mitochondrial membrane, no gene assigned.
- phosphatidylcholine (1-16:0, 2-18:1) + monolysocardiolipin (2-18:2, 3-18:0, 4-18:3) ⇌ cardiolipin (1-18:1, 2-18:2, 3-18:0, 4-18:3) + 1-acylglycerophosphocholine (16:0) in the mitochondrial membrane. MLCL (2-18:2, 3-18:0, 4-18:3):PC (1-16:0, 2-18:1) acyltransferase, mitochondrial membrane, encoded by RHTO_01948.
- H2O + cardiolipin (1-18:1, 2-18:2, 3-18:0, 4-18:3) → H+ + stearate + monolysocardiolipin (1-18:1, 2-18:2, 4-18:3) in the mitochondrial membrane. CL (1-18:1, 2-18:2, 3-18:0, 4-18:3) phospholipase (3-position), mitochondrial membrane, no gene assigned.
- phosphatidylcholine (1-16:0, 2-18:1) + monolysocardiolipin (2-18:3, 3-18:0, 4-18:3) ⇌ cardiolipin (1-18:1, 2-18:3, 3-18:0, 4-18:3) + 1-acylglycerophosphocholine (16:0) in the mitochondrial membrane. MLCL (2-18:3, 3-18:0, 4-18:3):PC (1-16:0, 2-18:1) acyltransferase, mitochondrial membrane, encoded by RHTO_01948.
- H2O + cardiolipin (1-18:1, 2-18:3, 3-18:0, 4-18:3) → H+ + stearate + monolysocardiolipin (1-18:1, 2-18:3, 4-18:3) in the mitochondrial membrane. CL (1-18:1, 2-18:3, 3-18:0, 4-18:3) phospholipase (3-position), mitochondrial membrane, no gene assigned.
- phosphatidylglycerol (1-16:0, 2-18:2) + CDP-diacylglycerol (1-16:0, 2-18:1) → cardiolipin (1-16:0, 2-18:1, 3-16:0, 4-18:2) + H+ + CMP in the mitochondrial membrane. CL synthase (1-16:0, 2-18:1, 3-16:0, 4-18:2), mitochondrial membrane, encoded by RHTO_02172.
- cardiolipin (1-16:0, 2-18:1, 3-16:0, 4-18:2) + H2O → H+ + palmitate + monolysocardiolipin (2-18:1, 3-16:0, 4-18:2) in the mitochondrial membrane. CL (1-16:0, 2-18:1, 3-16:0, 4-18:2) phospholipase (1-position), mitochondrial membrane, no gene assigned.
- phosphatidylglycerol (1-16:0, 2-18:3) + CDP-diacylglycerol (1-16:0, 2-18:1) → cardiolipin (1-16:0, 2-18:1, 3-16:0, 4-18:3) + H+ + CMP in the mitochondrial membrane. CL synthase (1-16:0, 2-18:1, 3-16:0, 4-18:3), mitochondrial membrane, encoded by RHTO_02172.
- cardiolipin (1-16:0, 2-18:1, 3-16:0, 4-18:3) + H2O → H+ + palmitate + monolysocardiolipin (2-18:1, 3-16:0, 4-18:3) in the mitochondrial membrane. CL (1-16:0, 2-18:1, 3-16:0, 4-18:3) phospholipase (1-position), mitochondrial membrane, no gene assigned.
- phosphatidylglycerol (1-18:0, 2-18:1) + CDP-diacylglycerol (1-16:0, 2-18:1) → cardiolipin (1-16:0, 2-18:1, 3-18:0, 4-18:1) + H+ + CMP in the mitochondrial membrane. CL synthase (1-16:0, 2-18:1, 3-18:0, 4-18:1), mitochondrial membrane, encoded by RHTO_02172.
- cardiolipin (1-16:0, 2-18:1, 3-18:0, 4-18:1) + H2O → H+ + palmitate + monolysocardiolipin (2-18:1, 3-18:0, 4-18:1) in the mitochondrial membrane. CL (1-16:0, 2-18:1, 3-18:0, 4-18:1) phospholipase (1-position), mitochondrial membrane, no gene assigned.
- phosphatidylglycerol (1-18:0, 2-18:2) + CDP-diacylglycerol (1-16:0, 2-18:1) → cardiolipin (1-16:0, 2-18:1, 3-18:0, 4-18:2) + H+ + CMP in the mitochondrial membrane. CL synthase (1-16:0, 2-18:1, 3-18:0, 4-18:2), mitochondrial membrane, encoded by RHTO_02172.
- cardiolipin (1-16:0, 2-18:1, 3-18:0, 4-18:2) + H2O → H+ + palmitate + monolysocardiolipin (2-18:1, 3-18:0, 4-18:2) in the mitochondrial membrane. CL (1-16:0, 2-18:1, 3-18:0, 4-18:2) phospholipase (1-position), mitochondrial membrane, no gene assigned.
- phosphatidylglycerol (1-18:0, 2-18:3) + CDP-diacylglycerol (1-16:0, 2-18:1) → cardiolipin (1-16:0, 2-18:1, 3-18:0, 4-18:3) + H+ + CMP in the mitochondrial membrane. CL synthase (1-16:0, 2-18:1, 3-18:0, 4-18:3), mitochondrial membrane, encoded by RHTO_02172.
- cardiolipin (1-16:0, 2-18:1, 3-18:0, 4-18:3) + H2O → H+ + palmitate + monolysocardiolipin (2-18:1, 3-18:0, 4-18:3) in the mitochondrial membrane. CL (1-16:0, 2-18:1, 3-18:0, 4-18:3) phospholipase (1-position), mitochondrial membrane, no gene assigned.
- CDP-diacylglycerol (1-16:0, 2-18:1) + glycerol 3-phosphate → H+ + CMP + 3-(3-sn-phosphatidyl)-sn-glycerol 1-phosphate (1-16:0, 2-18:1) in the mitochondrial membrane. phosphatidylglycerolphosphate synthase (1-16:0, 2-18:1), mitochondrial membrane, encoded by RHTO_04998.
- H2O + 3-(3-sn-phosphatidyl)-sn-glycerol 1-phosphate (1-16:0, 2-18:1) → phosphatidylglycerol (1-16:0, 2-18:1) + phosphate in the mitochondrial membrane. PGP phosphatase (1-16:0, 2-18:1), mitochondrial membrane, encoded by RHTO_07538.